Glycine, serine and threonine metabolism in Gardnerella vaginalis
Subsystem of 2702.509 (emmamglass/bacterialvaginosis_interactions), a genome-scale metabolic model of Gardnerella vaginalis. It holds 11 reactions and 12 genes.
The model file names no subsystems; reactions are grouped by the subsystem or pathway that their identifiers have in BiGG, VMH, KEGG or MetaCyc, so a group may be only a fragment of its pathway.
Identifiers like gva:HMPREF0424_0898 are KEGG genes, often of other species, which seem to stand in for this genome's matching genes.

reaction | equation | compartment | EC | gene rule | PMID
L-O-Phosphoserine phosphohydrolase | phosphoserine + H2O -> Phosphate + L-Serine | cytosol | 3.1.3.3 | gva:HMPREF0424_0898 | -
5,10-Methylenetetrahydrofolate:glycine hydroxymethyltransferase | L-Serine + Tetrahydrofolate <-> 5-10-Methylenetetrahydrofolate + H2O + Glycine | cytosol | 2.1.2.1 | emt:CPZ25_004365 | -
Tryptophan Synthase | L-Serine + Indoleglycerol phosphate <-> H2O + L-Tryptophan + Glyceraldehyde3-phosphate | cytosol | 4.2.1.20 | gva:HMPREF0424_1349 | -
L-Serine Ammonia-Lyase | L-Serine -> NH3 + Pyruvate | cytosol | 4.2.1.13, 4.3.1.17, 4.3.1.19 | gva:HMPREF0424_0569 | -
Creatine amidinohydrolase | Creatine + H2O -> Urea + Sarcosine | cytosol | 3.5.3.3 | bph:Bphy_6284 | -
ATP:L-homoserine O-phosphotransferase | ATP + L-Homoserine -> ADP + H+ + O-Phospho-L-homoserine | cytosol | 2.7.1.39 | gva:HMPREF0424_1230 | -
O-Phospho-L-homoserine phospho-lyase (adding water) | O-Phospho-L-homoserine + H2O -> L-Threonine + Phosphate | cytosol | 4.2.3.1, 4.2.99.2 | gva:HMPREF0424_1019 | -
Aspartate Kinase | ATP + L-Aspartate <-> 4-Phospho-L-aspartate + ADP | cytosol | 2.7.2.4 | gvg:HMPREF0421_20042 or blo:BL0493 | -
Aspartate-Semialdehyde Dehydrogenase | NADPH + H+ + 4-Phospho-L-aspartate <-> NADP + Phosphate + L-Aspartate4-semialdehyde | cytosol | 1.2.1.11 | gva:HMPREF0424_0130 or kci:CKCE_0405 | -
Homoserine Dehydrogenase | NAD + L-Homoserine <-> L-Aspartate4-semialdehyde + NADH + H+ | cytosol | 1.1.1.3 | gva:HMPREF0424_1231 | -
Homoserine Dehydrogenase | NADP + L-Homoserine <-> NADPH + H+ + L-Aspartate4-semialdehyde | cytosol | 1.1.1.3 | gva:HMPREF0424_1231 | -

Genes: gva:HMPREF0424_1019, emt:CPZ25_004365, gva:HMPREF0424_0898, bph:Bphy_6284, gva:HMPREF0424_1230, gvg:HMPREF0421_20042, blo:BL0493, gva:HMPREF0424_1231, gva:HMPREF0424_0130, kci:CKCE_0405, gva:HMPREF0424_1349, gva:HMPREF0424_0569